export in an organism or community that the file does not name
Subsystem of Model Exported from COBRA Toolbox (emilpaulitz/PCM), a genome-scale metabolic model of an organism or community that the file does not name. It holds 80 reactions.

Boundary reactions, cytosol, leaves the system: Adenosylhomocysteine; Fumarate; N-Carbamoyl-L-aspartate; Cytidine 5-monophosphate; 3-Methyl-2-oxobutanoate; Nicotinic acid ribonucleotide; O2, oxygen; Phenylalanine; 5-Phosphoribosyl 1-pyrophosphate; Serine; Shikimate; Lysine; Homocysteine; [FA0705] CoA 16:0 [Palmitoyl-CoA]; [FA0705] CoA 18:0 [Stearoyl-CoA]; [FA0705] CoA 18:1(9Z) [Oleoyl-CoA]; Choline; [FA0705] CoA 18:2(9Z,12Z) [Linoleoyl-CoA]; [FA0705] CoA 18:3(9Z,12Z,15Z) [Linolenoyl-CoA]; 3-beta-D-Galactosyl-sn-glycerol; [FA0201] FA 18:4;O [(15Z)-12-Oxophyto-10,15-dienoate]; 4-Aminobenzoate; p-ABA; trans-Zeatin riboside; Riboflavin; (R)-S-Lactoylglutathione; alpha,alpha-Trehalose; GDP-L-fucose; Octanoic acid; Decanoic acid; Dodecanoic acid; Tetradecanoic acid; 9beta-Pimara-7,15-diene; (+)-Sandaracopimaradiene; ent-Isokaurene; Primary fluorescent chlorophyll catabolite; ent-Kaurene; alpha-Tocopherol; L-Tryptophan; N-Acetylserotonin; Melatonin; CO; Putrescine; Succinate; myo-Inositol.

Boundary reactions, chloroplast, leaves the system: Starch, X+3 glucose units; FA 16:0 chain; FA 18:0 chain; FA 18:1(9Z) chain; fatty acid backbone; FA 16:1(7Z) chain; FA 16:2(7Z,10Z) chain; FA 16:3(7Z,10Z,13Z) chain; FA 18:2(9Z,12Z) chain; FA 18:3(9Z,12Z,15Z) chain; MGDG backbone; DGDG backbone; DG backbone; PA backbone; LPA backbone; PG backbone; CDP-DG C34 backbone; PGP backbone; PC backbone; SQDG backbone; MGMG backbone; TG backbone; Phytyl chain; Chlorophyll backbone; Lipid backbone; Lipid chain; Lipid; C25-Allenic-apo-aldehyde; Nerylneryl diphosphate; (S)-Limonene; (+)-Linalool; beta-Alanine; alpha-Tocotrienol; beta-Tocotrienol; Dimethyl selenide; Betaine.